superpathway of branched chain amino acid biosynthesis in Phocaeicola coprophilus
Subsystem of 387090.0 (lanl/friendlyNets), a genome-scale metabolic model of Phocaeicola coprophilus. It holds 3 reactions.
The model file names no subsystems; reactions are grouped by the subsystem or pathway that their identifiers have in BiGG, VMH, KEGG or MetaCyc, so a group may be only a fragment of its pathway.

- L-Threonine -> 2-Aminobut-2-enoate + H2O in the cytosol. rxn45899_c0, no gene assigned.
- 2-Aminobut-2-enoate -> 2-iminiobutanoate in the cytosol. rxn47659_c0, no gene assigned.
- H2O + 2-iminiobutanoate -> NH3 + 2-Oxobutyrate in the cytosol. rxn43798_c0 (EC 3.5.99.10), no gene assigned.